One subsystem of AGORA2 Streptococcus pneumoniae GA04216, a genome-scale metabolic model of Streptococcus pneumoniae GA04216, version 2.01: 3 reactions and 2 genes.

1. 6, 7-Dihydropteridine Reductase, EC 1.5.1.34
   6,7-dihydrobiopterin + H+ + NADH -> NAD+ + 5,6,7,8-tetrahydrobiopterin  (cytosol)
   Genes: CN21_RS05875

2. GTP Cyclohydrolase I, EC 3.5.4.16
   GTP + H2O -> 7,8-dihydroneopterin 3-triphosphate(4-) + Formate + H+  (cytosol)
   Genes: 1069624.3.295_1.peg

3. NADPH:6, 7-Dihydropteridine Oxidoreductase Ec:1.5.1.34
   6,7-dihydrobiopterin + H+ + NADPH -> NADP+ + 5,6,7,8-tetrahydrobiopterin  (cytosol)
   Genes: CN21_RS05875

Subsystem: Tetrahydrobiopterin metabolism